# 2-Oxocarboxylic acid metabolism - Rhodococcus sp. M8
KEGG pathway rhmm01210
Organism: Rhodococcus sp. M8 (Prokaryotes > Bacteria > Actinomycetota > Rhodococcus)
Projected from a reference pathway through KEGG orthologs, so not all of it need apply to this organism.
Only part of this genome's gene assignments is listed here.
Class: Pathway map

[Valine/isoleucine biosynthesis, pyruvate => valine / 2-oxobutanoate => isoleucine (module M00019, complete in this genome)]
(1) Pyruvate => (S)-2-Acetolactate. (S)-2-Acetolactate + CO2 <=> 2 Pyruvate (R00226, EC 2.2.1.6). Catalysed by acetolactate synthase I/III small subunit: ilvN (ISO16_06085).
(2) (S)-2-Acetolactate <=> 3-Hydroxy-3-methyl-2-oxobutanoic acid (R05071, EC 1.1.1.86). Catalysed by ketol-acid reductoisomerase: ilvC (ISO16_06080).
(3) 3-Hydroxy-3-methyl-2-oxobutanoic acid => (R)-2,3-Dihydroxy-3-methylbutanoate. (R)-2,3-Dihydroxy-3-methylbutanoate + NADP+ <=> 3-Hydroxy-3-methyl-2-oxobutanoic acid + NADPH + H+ (R04440, EC 1.1.1.86). Catalysed by ketol-acid reductoisomerase: ilvC.
* Alternative to steps 2-3: (S)-2-Acetolactate => (R)-2,3-Dihydroxy-3-methylbutanoate. (R)-2,3-Dihydroxy-3-methylbutanoate + NADP+ <=> (S)-2-Acetolactate + NADPH + H+ (R04439, EC 1.1.1.86). Catalysed by ketol-acid reductoisomerase: ilvC.
(4) (R)-2,3-Dihydroxy-3-methylbutanoate => 3-Methyl-2-oxobutanoic acid. (R)-2,3-Dihydroxy-3-methylbutanoate <=> 3-Methyl-2-oxobutanoic acid + H2O (R04441, EC 4.2.1.9). Catalysed by dihydroxy-acid dehydratase: ilvD (ISO16_06100), ilvD (ISO16_13435).
(5) 3-Methyl-2-oxobutanoic acid <=> L-Valine. Reaction R01214.
(6) New starting compound: 2-Oxobutanoate => (S)-2-Aceto-2-hydroxybutanoate. Pyruvate + 2-Oxobutanoate <=> (S)-2-Aceto-2-hydroxybutanoate + CO2 (R08648, EC 2.2.1.6). Catalysed by acetolactate synthase I/III small subunit: ilvN.
(7) (S)-2-Aceto-2-hydroxybutanoate <=> (R)-3-Hydroxy-3-methyl-2-oxopentanoate (R05069, EC 1.1.1.86). Catalysed by ketol-acid reductoisomerase: ilvC.
(8) (R)-3-Hydroxy-3-methyl-2-oxopentanoate => (R)-2,3-Dihydroxy-3-methylpentanoate. (R)-2,3-Dihydroxy-3-methylpentanoate + NADP+ <=> (R)-3-Hydroxy-3-methyl-2-oxopentanoate + NADPH + H+ (R05068, EC 1.1.1.86). Catalysed by ketol-acid reductoisomerase: ilvC.
(9) (R)-2,3-Dihydroxy-3-methylpentanoate => (S)-3-Methyl-2-oxopentanoic acid. (R)-2,3-Dihydroxy-3-methylpentanoate <=> (S)-3-Methyl-2-oxopentanoic acid + H2O (R05070, EC 4.2.1.9). Catalysed by dihydroxy-acid dehydratase: ilvD.
(10) (S)-3-Methyl-2-oxopentanoic acid <=> L-Isoleucine. Reaction R02199.

[Citrate cycle, first carbon oxidation, oxaloacetate => 2-oxoglutarate (module M00010, complete in this genome)]
(1) Oxaloacetate + Acetyl-CoA => Citrate. Reaction R00351.
(2) Citrate => Isocitrate. Reaction R01325 then R01900 or R01324.
(3) Isocitrate => 2-Oxoglutarate. Isocitrate + NADP+ <=> Oxalosuccinate + NADPH + H+ (R01899, EC 1.1.1.42). Catalysed by isocitrate dehydrogenase: ISO16_07425. Then: Oxalosuccinate <=> 2-Oxoglutarate + CO2 (R00268, EC 1.1.1.42). Catalysed by isocitrate dehydrogenase: ISO16_07425. Alternatively: Isocitrate + NADP+ <=> 2-Oxoglutarate + CO2 + NADPH + H+ (R00267, EC 1.1.1.42). Catalysed by isocitrate dehydrogenase: ISO16_07425.

[Leucine biosynthesis, 2-oxoisovalerate => 2-oxoisocaproate (module M00432, complete in this genome)]
(1) 3-Methyl-2-oxobutanoic acid + Acetyl-CoA => alpha-Isopropylmalate. alpha-Isopropylmalate + CoA <=> Acetyl-CoA + 3-Methyl-2-oxobutanoic acid + H2O (R01213, EC 2.3.3.13). Catalysed by 2-isopropylmalate synthase: leuA (ISO16_19970).
(2) alpha-Isopropylmalate => (2R,3S)-3-Isopropylmalate. alpha-Isopropylmalate <=> 2-Isopropylmaleate + H2O (R03968, EC 4.2.1.33). Catalysed by 3-isopropylmalate/(R)-2-methylmalate dehydratase large subunit: leuC (ISO16_06020); 3-isopropylmalate/(R)-2-methylmalate dehydratase small subunit: leuD (ISO16_06015). Then: (2R,3S)-3-Isopropylmalate <=> 2-Isopropylmaleate + H2O (R04001, EC 4.2.1.33). Catalysed by 3-isopropylmalate/(R)-2-methylmalate dehydratase large subunit: leuC; 3-isopropylmalate/(R)-2-methylmalate dehydratase small subunit: leuD.
(3) (2R,3S)-3-Isopropylmalate => 4-Methyl-2-oxopentanoate. Reaction R04426 then R01652.

[Pyruvate oxidation, pyruvate => acetyl-CoA (module M00307, complete in this genome)]
(1) Pyruvate + Thiamin diphosphate => 2-(alpha-Hydroxyethyl)thiamine diphosphate. Pyruvate + Thiamin diphosphate <=> 2-(alpha-Hydroxyethyl)thiamine diphosphate + CO2 (R00014, EC 1.2.4.1, 2.2.1.6). Catalysed by pyruvate dehydrogenase E1 component subunit alpha: pdhA (ISO16_04475); acetolactate synthase I/III small subunit: ilvN.
(2) 2-(alpha-Hydroxyethyl)thiamine diphosphate + Enzyme N6-(lipoyl)lysine <=> [Dihydrolipoyllysine-residue acetyltransferase] S-acetyldihydrolipoyllysine + Thiamin diphosphate (R03270, EC 1.2.4.1). Catalysed by pyruvate dehydrogenase E1 component subunit alpha: pdhA.
(3) [Dihydrolipoyllysine-residue acetyltransferase] S-acetyldihydrolipoyllysine => Acetyl-CoA + Enzyme N6-(dihydrolipoyl)lysine. Acetyl-CoA + Enzyme N6-(dihydrolipoyl)lysine <=> CoA + [Dihydrolipoyllysine-residue acetyltransferase] S-acetyldihydrolipoyllysine (R02569, EC 2.3.1.12). Catalysed by pyruvate dehydrogenase E2 component (dihydrolipoyllysine-residue acetyltransferase): ISO16_12245.
* Alternative to steps 1-3: Pyruvate => Acetyl-CoA. Pyruvate + CoA + NAD+ <=> Acetyl-CoA + CO2 + NADH + H+ (R00209, EC 1.2.1.104). Catalysed by pyruvate dehydrogenase E1 component subunit alpha: pdhA; dihydrolipoyl dehydrogenase: lpdA (ISO16_09600), lpdA (ISO16_12240); pyruvate dehydrogenase E2 component (dihydrolipoyllysine-residue acetyltransferase): ISO16_12245. Alternatively: 2 Reduced ferredoxin + Acetyl-CoA + CO2 + 2 H+ <=> 2 Oxidized ferredoxin + Pyruvate + CoA (R01196, EC 1.2.7.1, 1.2.7.11). Catalysed by 2-oxoglutarate/2-oxoacid ferredoxin oxidoreductase subunit beta: ISO16_15105; pyruvate-ferredoxin/flavodoxin oxidoreductase: nifJ (ISO16_14010). Alternatively: Pyruvate + CoA + Oxidized flavodoxin <=> Acetyl-CoA + CO2 + Reduced flavodoxin (R10866, EC 1.2.8.1). Catalysed by pyruvate-ferredoxin/flavodoxin oxidoreductase: nifJ.
(4) Enzyme N6-(dihydrolipoyl)lysine => Enzyme N6-(lipoyl)lysine. Enzyme N6-(dihydrolipoyl)lysine + NAD+ <=> Enzyme N6-(lipoyl)lysine + NADH + H+ (R07618, EC 1.8.1.4). Catalysed by dihydrolipoyl dehydrogenase: lpdA.

[Further reactions]
* N-Acetyl-L-glutamate => N-Acetyl-L-glutamate 5-phosphate. ATP + N-Acetyl-L-glutamate <=> ADP + N-Acetyl-L-glutamate 5-phosphate (R02649, EC 2.7.2.8). Catalysed by acetylglutamate kinase: argB (ISO16_04000).
* N-Acetyl-L-glutamate 5-semialdehyde => N-Acetylornithine. N-Acetylornithine + 2-Oxoglutarate <=> N-Acetyl-L-glutamate 5-semialdehyde + L-Glutamate (R02283, EC 2.6.1.11). Catalysed by acetylornithine/N-succinyldiaminopimelate aminotransferase: ISO16_03995.
* (R)-2-Methylmalate => 2-Methylmaleate. (R)-2-Methylmalate <=> 2-Methylmaleate + H2O (R03896, EC 4.2.1.35). Catalysed by 3-isopropylmalate/(R)-2-methylmalate dehydratase large subunit: leuC; 3-isopropylmalate/(R)-2-methylmalate dehydratase small subunit: leuD.
* 2-Methylmaleate => D-erythro-3-Methylmalate. 2-Methylmaleate + H2O <=> D-erythro-3-Methylmalate (R03898, EC 4.2.1.35). Catalysed by 3-isopropylmalate/(R)-2-methylmalate dehydratase large subunit: leuC; 3-isopropylmalate/(R)-2-methylmalate dehydratase small subunit: leuD.
* L-Aspartate 4-semialdehyde => L-2,4-Diaminobutanoate. L-Glutamate + L-Aspartate 4-semialdehyde <=> 2-Oxoglutarate + L-2,4-Diaminobutanoate (R06977, EC 2.6.1.76). Catalysed by diaminobutyrate-2-oxoglutarate transaminase: ectB (ISO16_00835).
* 2-Oxoglutarate => Succinyl-CoA. 2 Reduced ferredoxin + Succinyl-CoA + CO2 + 2 H+ <=> 2 Oxidized ferredoxin + 2-Oxoglutarate + CoA (R01197, EC 1.2.7.11, 1.2.7.3). Catalysed by 2-oxoglutarate/2-oxoacid ferredoxin oxidoreductase subunit beta: ISO16_15105.
* 2-Oxoglutarate => Succinyl-CoA. 2-Oxoglutarate + CoA + NAD+ <=> Succinyl-CoA + CO2 + NADH + H+ (R08549, EC 1.2.1.105). Catalysed by dihydrolipoyl dehydrogenase: lpdA.
* 2-Oxoadipate => Glutaryl-CoA. 2-Oxoadipate + CoA + NAD+ <=> Glutaryl-CoA + CO2 + NADH + H+ (R01933, EC 1.2.1.-). Catalysed by dihydrolipoyl dehydrogenase: lpdA.
* 3-Methyl-2-oxobutanoic acid => 2-Methylpropanoyl-CoA. 3-Methyl-2-oxobutanoic acid + CoA + NAD+ <=> 2-Methylpropanoyl-CoA + CO2 + NADH + H+ (R01210, EC 1.2.1.25). Catalysed by 2-oxoisovalerate dehydrogenase E1 component subunit alpha: pdhA (ISO16_27460); dihydrolipoyl dehydrogenase: lpdA; 2-oxoisovalerate dehydrogenase E1 component: ISO16_12425.
* (S)-3-Methyl-2-oxopentanoic acid => (S)-2-Methylbutanoyl-CoA. (S)-3-Methyl-2-oxopentanoic acid + CoA + NAD+ <=> (S)-2-Methylbutanoyl-CoA + CO2 + NADH + H+ (R03171, EC 1.2.1.25). Catalysed by 2-oxoisovalerate dehydrogenase E1 component subunit alpha: pdhA; dihydrolipoyl dehydrogenase: lpdA; 2-oxoisovalerate dehydrogenase E1 component: ISO16_12425.
* alpha-Isopropylmalate => (2R,3S)-3-Isopropylmalate. (2R,3S)-3-Isopropylmalate <=> alpha-Isopropylmalate (R10170, EC 4.2.1.33). Catalysed by 3-isopropylmalate/(R)-2-methylmalate dehydratase large subunit: leuC; 3-isopropylmalate/(R)-2-methylmalate dehydratase small subunit: leuD.
* 4-Methyl-2-oxopentanoate => 3-Methylbutanoyl-CoA. 4-Methyl-2-oxopentanoate + CoA + NAD+ <=> 3-Methylbutanoyl-CoA + CO2 + NADH + H+ (R01651, EC 1.2.1.25). Catalysed by 2-oxoisovalerate dehydrogenase E1 component subunit alpha: pdhA; dihydrolipoyl dehydrogenase: lpdA; 2-oxoisovalerate dehydrogenase E1 component: ISO16_12425.
* 2-(2'-Methylthio)ethylmalic acid <=> 3-(2'-Methylthio)ethylmalic acid (R08620, EC 4.2.1.170). Catalysed by 3-isopropylmalate/(R)-2-methylmalate dehydratase large subunit: leuC.
* 2-(3'-Methylthio)propylmalic acid <=> 3-(3'-Methylthio)propylmalic acid (R08624, EC 4.2.1.170). Catalysed by 3-isopropylmalate/(R)-2-methylmalate dehydratase large subunit: leuC.
* 2-(4'-Methylthio)butylmalic acid <=> 3-(4'-Methylthio)butylmalic acid (R08628, EC 4.2.1.170). Catalysed by 3-isopropylmalate/(R)-2-methylmalate dehydratase large subunit: leuC.
* 2-(5'-Methylthio)pentylmalic acid <=> 3-(5'-Methylthio)pentylmalic acid (R08634, EC 4.2.1.170). Catalysed by 3-isopropylmalate/(R)-2-methylmalate dehydratase large subunit: leuC.
* 2-(6'-Methylthio)hexylmalic acid <=> 3-(6'-Methylthio)hexylmalic acid (R08641, EC 4.2.1.170). Catalysed by 3-isopropylmalate/(R)-2-methylmalate dehydratase large subunit: leuC.
* 2-(7'-Methylthio)heptylmalic acid <=> 3-(7'-Methylthio)heptylmalic acid (R08645, EC 4.2.1.170). Catalysed by 3-isopropylmalate/(R)-2-methylmalate dehydratase large subunit: leuC.

[Modules complete in this genome]
* Valine/isoleucine biosynthesis, pyruvate => valine / 2-oxobutanoate => isoleucine (M00019)
* Ectoine biosynthesis, aspartate => ectoine (M00033)
* Citrate cycle, first carbon oxidation, oxaloacetate => 2-oxoglutarate (M00010)
* Citrate cycle, second carbon oxidation, 2-oxoglutarate => oxaloacetate (M00011)
* Leucine biosynthesis, 2-oxoisovalerate => 2-oxoisocaproate (M00432)
* Pyruvate oxidation, pyruvate => acetyl-CoA (M00307)
